Organism: Brucella abortus
Category: Metabolite Pathway / Metabolic
Propagated by homology from SMP0653491

## Summary
The metabolism of 1-Acyl-sn-glycero-3-phosphoethanolamine compounds represents a tightly coordinated sequence of biosynthetic and degradative processes that connect lipid metabolism with central carbon pathways such as glycolysis. The pathway typically begins with the formation of glycerol 3-phosphate, generated through the NADPH-dependent reduction of dihydroxyacetone phosphate (DHAP) by glycerol-3-phosphate dehydrogenase, linking the lipid pathway to glycolytic intermediates. This glycerol 3-phosphate then serves as a foundational scaffold for phospholipid biosynthesis. In the first acylation step, glycerol-3-phosphate acyltransferase transfers an acyl group from a corresponding acyl-CoA (such as lauroyl-, myristoyl-, or palmitoyl-CoA) to the sn-1 position, producing a lysophosphatidic acid (LysoPA) species. A second acyl chain, typically unsaturated, is added at the sn-2 position by 1-acylglycerol-3-phosphate O-acyltransferase, forming a fully acylated phosphatidic acid (PA). This PA is then activated by CDP-diglyceride synthetase using cytidine triphosphate (CTP) to yield CDP-diacylglycerol (CDP-DG), a key intermediate in the biosynthesis of phospholipids. Through the action of phosphatidylserine synthase, L-serine is incorporated to form phosphatidylserine (PS), which is subsequently decarboxylated by phosphatidylserine decarboxylase to produce phosphatidylethanolamine (PE). This PE can then undergo N-acylation of its ethanolamine headgroup, catalyzed by phospholipase A1, which transfers an additional acyl group (often saturated) from an acyl-CoA to form 1-Acyl-sn-glycero-3-phosphoethanolamine (N-acyl-PE). At this point, the N-acyl-PE molecule may function as a membrane-associated signaling or structural lipid. However, it can also be routed back into central metabolism. Glycerophosphoryl diester phosphodiesterase hydrolyzes the compound to yield 1-acyl-sn-glycerol 3-phosphate, ethanolamine, and a proton. The liberated ethanolamine is further catabolized by ethanolamine ammonia-lyase, which converts it into acetaldehyde and ammonia. Acetaldehyde is then oxidized by acetaldehyde dehydrogenase in the presence of NAD⁺ and Coenzyme A to form acetyl-CoA, a core metabolic intermediate that feeds directly into the TCA cycle or glycolysis via the acetyl-CoA.

Pathway: 1-Acyl-sn-glycero-3-phosphoethanolamine (N-C18:0) metabolism (SMP0680512)